Phenylalanine metabolism in an organism or community that the file does not name
Subsystem of S27_minglc_871_04-11-2021 (andreas-wagner-uzh/community-assembly-2022), a genome-scale metabolic model of an organism or community that the file does not name. It holds 13 reactions.
The model file names no subsystems; reactions are grouped by the subsystem or pathway that their identifiers have in BiGG, VMH, KEGG or MetaCyc, so a group may be only a fragment of its pathway.

1. Phenyllactate:NADP+ oxidoreductase
   NADP + PLCT <=> NADPH + H+ + phpyr  (cytosol)

2. L-Phenylalanine(L-histidine):pyruvate aminotransferase
   Pyruvate + L-Phenylalanine <=> L-Alanine + phpyr  (cytosol)

3. D-Phenylalanine:2-oxoglutarate aminotransferase
   2-Oxoglutarate + D-Phenylalanine <=> phpyr + glu-D  (cytosol)

4. 2-phenylacetamide amidohydrolase
   H2O + 2-Phenylacetamide => NH3 + pac  (cytosol)

5. rxn03783
   NADH + O2 + H+ + pac => H2O + NAD + 2-Hydroxyphenylacetate  (cytosol)

6. L-Phenylalanine carboxy-lyase
   L-Phenylalanine => CO2 + peamn  (cytosol)

7. S-Adenosyl-L-methionine:caffeoyl-CoA 3-O-methyltransferase
   S-Adenosyl-L-methionine + Caffeoyl-CoA => S-Adenosyl-homocysteine + Feruloyl-CoA  (cytosol)

8. trans-feruloyl-CoA hydro-lyase
   H2O + Feruloyl-CoA <=> 4-Hydroxy-3-methoxyphenyl-beta-hydroxypropionyl-CoA  (cytosol)

9. phenylacetyl-CoA:quinone oxidoreductase
   H2O + 2 Chinone + phaccoa => 2 Quinol + Phenylglyoxylyl-CoA  (cytosol)

10. L-Phenylalanine racemase (ATP-hydrolysing)
   H2O + ATP + L-Phenylalanine <=> PPi + AMP + D-Phenylalanine  (cytosol)

11. L-Phenylalanine ammonia-lyase
   L-Phenylalanine => NH3 + cinnm  (cytosol)

12. trans-Cinnamate,NADPH:oxygen oxidoreductase (2-hydroxylating)
   NADPH + O2 + H+ + cinnm => H2O + NADP + trans-2-Hydroxycinnamate  (cytosol)

13. 2,3-dihydroxycinnamate dehydrogenase
   NAD + cenchddd => NADH + H+ + dhcinnm  (cytosol)